Drug metabolism - other enzymes in Akkermansia muciniphila 2 (metagenomic species pangenome msp_0070)
Subsystem of Gut microbiome atlas model msp_0070, a genome-scale metabolic model of Akkermansia muciniphila 2 (metagenomic species pangenome msp_0070). It holds 9 reactions.
The model file names no subsystems; reactions are grouped by the subsystem or pathway that their identifiers have in BiGG, VMH, KEGG or MetaCyc, so a group may be only a fragment of its pathway.

1. 5'-deoxy-5-fluorocytidine aminohydrolase (rxn11749), EC 3.5.4.5
   NH3 + Doxifluridine -> H2O + H+ + 5'-Deoxy-5-fluorocytidine  (cytosol)

2. 5-fluorouridine monophosphate:diphosphate (rxn11759), EC 2.4.2.10
   PRPP + 5-FU -> PPi + 5-Fluorouridine monophosphate  (cytosol)

3. ATP:5-fluorouridine 5'-phosphotransferase (rxn11760), EC 2.7.1.48
   ATP + 5-Fluorouridine <-> ADP + 5-Fluorouridine monophosphate  (cytosol)

4. ATP:5-fluorodeoxyuridine 5'-phosphotransferase (rxn11761), EC 2.7.1.21
   ATP + Floxuridine -> ADP + 5-Fluorodeoxyuridine monophosphate  (cytosol)

5. 6-thioinosine 5'-monophosphate:diphosphate (rxn11765), EC 2.4.2.8
   PRPP + Mercaptopurine <-> PPi + 6-Thioinosine 5'-monophosphate  (cytosol)

6. 6-thioinosine 5'-monophosphate:NAD+ oxidoreductase (rxn11768), EC 1.1.1.205
   H2O + NAD + 6-Thioinosine 5'-monophosphate <-> NADH + H+ + 6-Thioxanthine 5'-monophosphate  (cytosol)

7. 6-methylthiopurine 5'-monophosphate ribonucleotide:diphosphate (rxn11766), EC 2.4.2.8
   PRPP + 6-Methylmercaptopurine -> PPi + 6-Methylthioinosine-5'-monophosphate  (cytosol)

8. 6-thioguanosine monophosphate:diphosphate (rxn11773), EC 2.4.2.8
   PRPP + Thioguanine <-> PPi + 6-Thioguanosine monophosphate  (cytosol)

9. 6-thioxanthine 5'-monophosphate:L-glutamine amido-ligase (rxn11772), EC 6.3.5.2
   PPi + AMP + L-Glutamate + H+ + 6-Thioguanosine monophosphate -> H2O + ATP + L-Glutamine + 6-Thioxanthine 5'-monophosphate  (cytosol)